A KEGG organism pathway
Organism: Acinetobacter baumannii MDR-ZJ06 (Prokaryotes > Bacteria > other Gammaproteobacteria > Acinetobacter) (part 2 of 3)
Genes are placed on KEGG's reference pathway by orthology. The organism may not use every step.

Reaction sequence 16 (genes listed for only part of it)
2. 4-Phospho-L-aspartate <=> L-Aspartate 4-semialdehyde. Reaction R02291 (asd), as in step 2 of reaction sequence 8.
3. L-Aspartate 4-semialdehyde <=> (2S,4S)-4-Hydroxy-2,3,4,5-tetrahydrodipicolinate. L-Aspartate 4-semialdehyde + Pyruvate <=> (2S,4S)-4-Hydroxy-2,3,4,5-tetrahydrodipicolinate + H2O (R10147, EC 4.3.3.7). Catalysed by 4-hydroxy-tetrahydrodipicolinate synthase: ABZJ_00226, ABZJ_01010, ABZJ_03809.
4. (2S,4S)-4-Hydroxy-2,3,4,5-tetrahydrodipicolinate <=> 2,3,4,5-Tetrahydrodipicolinate. 2,3,4,5-Tetrahydrodipicolinate + NAD+ + H2O <=> (2S,4S)-4-Hydroxy-2,3,4,5-tetrahydrodipicolinate + NADH + H+ (R04198, EC 1.17.1.8). Catalysed by 4-hydroxy-tetrahydrodipicolinate reductase: ABZJ_03833. Alternatively: 2,3,4,5-Tetrahydrodipicolinate + NADP+ + H2O <=> (2S,4S)-4-Hydroxy-2,3,4,5-tetrahydrodipicolinate + NADPH + H+ (R04199, EC 1.17.1.8). Catalysed by 4-hydroxy-tetrahydrodipicolinate reductase: ABZJ_03833.
5. 2,3,4,5-Tetrahydrodipicolinate <=> LL-2,6-Diaminoheptanedioate. Reaction R07613. No gene is listed for this step.
6. LL-2,6-Diaminoheptanedioate <=> meso-2,6-Diaminoheptanedioate (R02735, EC 5.1.1.7). Catalysed by diaminopimelate epimerase: ABZJ_03059.
7. meso-2,6-Diaminoheptanedioate <=> L-Lysine. meso-2,6-Diaminoheptanedioate <=> L-Lysine + CO2 (R00451, EC 4.1.1.20). Catalysed by diaminopimelate decarboxylase: lysA (ABZJ_03060).

Reaction sequence 17 (genes listed for only part of it)
1. Ammonia <=> L-Glutamine. ATP + L-Glutamate + Ammonia <=> ADP + Orthophosphate + L-Glutamine (R00253, EC 6.3.1.2). Catalysed by glutamine synthetase: glnA (ABZJ_02743).
2. L-Glutamine <=> Carbamoyl phosphate. 2 ATP + L-Glutamine + HCO3- + H2O <=> 2 ADP + Orthophosphate + L-Glutamate + Carbamoyl phosphate (R00575, EC 6.3.5.5). Catalysed by carbamoyl-phosphate synthase large subunit: ABZJ_03116; carbamoyl-phosphate synthase small subunit: ABZJ_03115.
3. Carbamoyl phosphate <=> L-Citrulline. Carbamoyl phosphate + L-Ornithine <=> Orthophosphate + L-Citrulline (R01398, EC 2.1.3.3). Catalysed by ornithine carbamoyltransferase: argF (ABZJ_02286).
4. L-Citrulline <=> N-(L-Arginino)succinate. ATP + L-Citrulline + L-Aspartate <=> AMP + Diphosphate + N-(L-Arginino)succinate (R01954, EC 6.3.4.5). Catalysed by argininosuccinate synthase: ABZJ_01254.
5. N-(L-Arginino)succinate <=> L-Arginine. N-(L-Arginino)succinate <=> Fumarate + L-Arginine (R01086, EC 4.3.2.1). Catalysed by argininosuccinate lyase: argH (ABZJ_00309).
6. L-Arginine <=> CO2 + Ammonia. Reaction R13308. No gene is listed for this step.

Reaction sequence 18 (genes listed for only part of it)
1. L-Valine <=> 3-Methyl-2-oxobutanoic acid. Reaction R01214 (ABZJ_03339), as in step 5 of reaction sequence 1.
2. 3-Methyl-2-oxobutanoic acid <=> 2-Dehydropantoate. 5,10-Methylenetetrahydrofolate + 3-Methyl-2-oxobutanoic acid + H2O <=> Tetrahydrofolate + 2-Dehydropantoate (R01226, EC 2.1.2.11). Catalysed by 3-methyl-2-oxobutanoate hydroxymethyltransferase: panB (ABZJ_00623).
3. 2-Dehydropantoate <=> (R)-Pantoate. Reaction R02472. No gene is listed for this step.
4. New starting compound: L-Aspartate <=> beta-Alanine. L-Aspartate <=> beta-Alanine + CO2 (R00489, EC 4.1.1.11). Catalysed by aspartate 1-decarboxylase: ABZJ_00826.
5. (R)-Pantoate + beta-Alanine <=> Pantothenate. ATP + (R)-Pantoate + beta-Alanine <=> AMP + Diphosphate + Pantothenate (R02473, EC 6.3.2.1). Catalysed by pantoate--beta-alanine ligase: ABZJ_00624.

Reaction sequence 19 (genes listed for only part of it)
1. Dimethylallyl diphosphate + Isopentenyl diphosphate <=> Geranyl diphosphate. Dimethylallyl diphosphate + Isopentenyl diphosphate <=> Diphosphate + Geranyl diphosphate (R01658, EC 2.5.1.1). Catalysed by farnesyl diphosphate synthase: ABZJ_03193.
2. Geranyl diphosphate + Isopentenyl diphosphate <=> trans,trans-Farnesyl diphosphate. Geranyl diphosphate + Isopentenyl diphosphate <=> Diphosphate + trans,trans-Farnesyl diphosphate (R02003, EC 2.5.1.10). Catalysed by farnesyl diphosphate synthase: ABZJ_03193.
3. trans,trans-Farnesyl diphosphate + Isopentenyl diphosphate <=> Geranylgeranyl diphosphate. Reaction R02061. No gene is listed for this step.

Further reactions
* 3-Oxo-OPC8-CoA <=> OPC6-CoA. OPC6-CoA + Acetyl-CoA <=> CoA + 3-Oxo-OPC8-CoA (R07891, EC 2.3.1.16). Catalysed by acetyl-CoA acyltransferase: fadA (ABZJ_00348).
* 3-Oxo-OPC6-CoA <=> OPC4-CoA. OPC4-CoA + Acetyl-CoA <=> CoA + 3-Oxo-OPC6-CoA (R07895, EC 2.3.1.16). Catalysed by acetyl-CoA acyltransferase: fadA.
* 3-Oxo-OPC4-CoA <=> (+)-7-Isojasmonic acid CoA. (+)-7-Isojasmonic acid CoA + Acetyl-CoA <=> CoA + 3-Oxo-OPC4-CoA (R07899, EC 2.3.1.16). Catalysed by acetyl-CoA acyltransferase: fadA.
* Acetyl-CoA <=> Acetoacetyl-CoA. 2 Acetyl-CoA <=> CoA + Acetoacetyl-CoA (R00238, EC 2.3.1.16, 2.3.1.9). Catalysed by acetyl-CoA C-acetyltransferase: ABZJ_01934, ABZJ_02407, ABZJ_03275, ABZJ_03285; acetyl-CoA acyltransferase: fadA.
* Chorismate <=> Isochorismate (R01717, EC 5.4.4.2). Catalysed by isochorismate synthase: ABZJ_02764.
* 2-Phosphoglycolate <=> Glycolate. 2-Phosphoglycolate + H2O <=> Glycolate + Orthophosphate (R01334, EC 3.1.3.18). Catalysed by phosphoglycolate phosphatase: ABZJ_00321, ABZJ_00442, ABZJ_00822, ABZJ_03786.
* Hydrogen peroxide <=> Oxygen. 2 Hydrogen peroxide <=> Oxygen + 2 H2O (R00009, EC 1.11.1.6). Catalysed by catalase: ABZJ_01518, ABZJ_01586, ABZJ_02116.
* Glycine <=> L-Serine. 5,10-Methylenetetrahydrofolate + Glycine + H2O <=> Tetrahydrofolate + L-Serine (R00945, EC 2.1.2.1). Catalysed by glycine hydroxymethyltransferase: ABZJ_02699.
* Hydroxypyruvate <=> D-Glycerate. D-Glycerate + NAD+ <=> Hydroxypyruvate + NADH + H+ (R01388, EC 1.1.1.81). Catalysed by glyoxylate/hydroxypyruvate/2-ketogluconate reductase: ABZJ_02577.
* Hydroxypyruvate <=> D-Glycerate. D-Glycerate + NADP+ <=> Hydroxypyruvate + NADPH + H+ (R01392, EC 1.1.1.79, 1.1.1.81). Catalysed by glyoxylate/hydroxypyruvate/2-ketogluconate reductase: ABZJ_02577.
* Glycine <=> Ammonia. Glycine + Tetrahydrofolate + NAD+ <=> 5,10-Methylenetetrahydrofolate + Ammonia + CO2 + NADH + H+ (R01221, EC 1.4.1.27). Catalysed by dihydrolipoyl dehydrogenase: lpdA (ABZJ_01903), lpdA (ABZJ_03132), ABZJ_03369; glycine cleavage system H protein: ABZJ_01740.
* Demethylmenaquinol <=> Menaquinol. Demethylmenaquinol + S-Adenosyl-L-methionine <=> Menaquinol + S-Adenosyl-L-homocysteine (R09736, EC 2.1.1.163). Catalysed by demethylmenaquinone methyltransferase / 2-methoxy-6-polyprenyl-1,4-benzoquinol methylase: ubiE.
* D-Mannose 6-phosphate <=> D-Mannose 1-phosphate (R01818, EC 5.4.2.8). Catalysed by phosphomannomutase: ABZJ_00097; phosphomannomutase / phosphoglucomutase: ABZJ_00878.
* Anthraniloyl-CoA <=> 2-Methylquinolin-4-ol. Anthraniloyl-CoA + 2 Malonyl-CoA <=> 2-Methylquinolin-4-ol + 3 CO2 + 3 CoA (R12049, EC 2.3.1.-). Catalysed by acyl carrier protein: ABZJ_00550, ABZJ_00551, ABZJ_00819.
* Indoleglycerol phosphate <=> Indole. Indoleglycerol phosphate <=> Indole + D-Glyceraldehyde 3-phosphate (R02340, EC 4.2.1.20). Catalysed by tryptophan synthase alpha chain: ABZJ_03300; tryptophan synthase beta chain: trpB.
* L-Methionine <=> S-Adenosyl-L-methionine. Orthophosphate + Diphosphate + S-Adenosyl-L-methionine <=> ATP + L-Methionine + H2O (R00177, EC 2.5.1.6). Catalysed by S-adenosylmethionine synthetase: ABZJ_01726.
* 2-[(2-Aminoethylcarbamoyl)methyl]-2-hydroxybutanedioate <=> 2-[(L-Alanin-3-ylcarbamoyl)methyl]-3-(2-aminoethylcarbamoyl)-2-hydroxypropanoate. ATP + 2-[(2-Aminoethylcarbamoyl)methyl]-2-hydroxybutanedioate + L-2,3-Diaminopropanoate <=> AMP + Diphosphate + 2-[(L-Alanin-3-ylcarbamoyl)methyl]-3-(2-aminoethylcarbamoyl)-2-hydroxypropanoate (R12311, EC 6.3.2.55). Catalysed by 2-[(L-alanin-3-ylcarbamoyl)methyl]-3-(2-aminoethylcarbamoyl)-2-hydroxypropanoate/diaminobutyryl-citryl-ethanolamine synthase: ABZJ_01836.
* 2-[(L-Alanin-3-ylcarbamoyl)methyl]-3-(2-aminoethylcarbamoyl)-2-hydroxypropanoate <=> Staphyloferrin B. ATP + 2-[(L-Alanin-3-ylcarbamoyl)methyl]-3-(2-aminoethylcarbamoyl)-2-hydroxypropanoate + 2-Oxoglutarate <=> AMP + Diphosphate + Staphyloferrin B (R12312, EC 6.3.2.56). Catalysed by staphyloferrin B/achromobactin synthase: ABZJ_01837.
* L-Arogenate <=> L-Phenylalanine. L-Arogenate <=> L-Phenylalanine + H2O + CO2 (R00691, EC 4.2.1.51). Catalysed by chorismate mutase / prephenate dehydratase: pheA.
* 3-Dehydroshikimate <=> 3,4-Dihydroxybenzoate. 3-Dehydroshikimate <=> 3,4-Dihydroxybenzoate + H2O (R01627, EC 4.2.1.118). Catalysed by 3-dehydroshikimate dehydratase: ABZJ_02174.
* Cadaverine => N-Hydroxycadaverine. Cadaverine + FADH2 + Oxygen <=> N-Hydroxycadaverine + FAD + H2O (R13598, EC 1.14.13.-). Catalysed by putrescine/cadaverine/1,3-diaminopropane N-hydroxylase: ABZJ_01834, basC (ABZJ_02774).
* L-Glutamate + L-Cysteine => gamma-L-Glutamyl-L-cysteine. ATP + L-Glutamate + L-Cysteine <=> ADP + Orthophosphate + gamma-L-Glutamyl-L-cysteine (R00894, EC 6.3.2.2). Catalysed by glutamate---cysteine ligase: ABZJ_03756.
* trans,trans-Farnesyl diphosphate <=> di-trans,poly-cis-Undecaprenyl diphosphate. trans,trans-Farnesyl diphosphate + 8 Isopentenyl diphosphate <=> di-trans,poly-cis-Undecaprenyl diphosphate + 8 Diphosphate (R06447, EC 2.5.1.31). Catalysed by undecaprenyl diphosphate synthase: uppS (ABZJ_02276).
* trans,trans-Farnesyl diphosphate <=> all-trans-Octaprenyl diphosphate. trans,trans-Farnesyl diphosphate + 5 Isopentenyl diphosphate <=> all-trans-Octaprenyl diphosphate + 5 Diphosphate (R09248, EC 2.5.1.90). Catalysed by octaprenyl-diphosphate synthase: ABZJ_03164.
* Acyl-carrier protein + Malonyl-CoA <=> Malonyl-[acyl-carrier protein]. Malonyl-CoA + Acyl-carrier protein <=> CoA + Malonyl-[acyl-carrier protein] (R01626, EC 2.3.1.39). Catalysed by [acyl-carrier-protein] S-malonyltransferase: fabD (ABZJ_00817).
* Acetyl-CoA <=> Malonyl-CoA. ATP + Acetyl-CoA + HCO3- <=> ADP + Orthophosphate + Malonyl-CoA (R00742, EC 6.4.1.2). Catalysed by acetyl-CoA carboxylase, biotin carboxylase subunit: accC (ABZJ_02319); acetyl-CoA carboxylase carboxyl transferase subunit alpha: ABZJ_00646; acetyl-CoA carboxylase carboxyl transferase subunit beta: ABZJ_03299; acetyl-CoA carboxylase biotin carboxyl carrier protein: accB (ABZJ_02318); acetyl-CoA/propionyl-CoA/long-chain acyl-CoA carboxylase, biotin carboxylase, biotin carboxyl carrier protein: ABZJ_01429.
* Acetaldehyde <=> Acetate. Acetaldehyde + NAD+ + H2O <=> Acetate + NADH + H+ (R00710, EC 1.2.1.3). Catalysed by aldehyde dehydrogenase (NAD+): ABZJ_02803.
* Acetate <=> Acetyl-CoA. ATP + Acetate + CoA <=> AMP + Diphosphate + Acetyl-CoA (R00235, EC 6.2.1.1). Catalysed by acetyl-CoA synthetase: ABZJ_00133, ABZJ_02499, acs (ABZJ_03697).
* Propanoyl-CoA + Acetyl-CoA <=> 2-Methylacetoacetyl-CoA. Propanoyl-CoA + Acetyl-CoA <=> CoA + 2-Methylacetoacetyl-CoA (R00927, EC 2.3.1.16). Catalysed by acetyl-CoA acyltransferase: fadA.
* Acetaldehyde <=> Acetate. Acetaldehyde + NADP+ + H2O <=> Acetate + NADPH + H+ (R00711, EC 1.2.1.-). Catalysed by aldehyde dehydrogenase: ABZJ_02453.
* Malonyl-CoA <=> Dodecanoyl-[acyl-carrier protein]. Malonyl-CoA + Acetyl-CoA <=> Dodecanoyl-[acyl-carrier protein] (R11671). Catalysed by 3-oxoacyl-[acyl-carrier protein] reductase: fabG (ABZJ_00564), fabG (ABZJ_00818), ABZJ_01610, ABZJ_02125, ABZJ_02151, ABZJ_02406; enoyl-[acyl-carrier protein] reductase I: ABZJ_00574; [acyl-carrier-protein] S-malonyltransferase: fabD.
* L-Aspartate <=> Oxaloacetate. L-Aspartate + 2-Oxoglutarate <=> Oxaloacetate + L-Glutamate (R00355, EC 2.6.1.1). Catalysed by aspartate aminotransferase: ABZJ_02969.
* Pyruvate <=> Phosphoenolpyruvate. ATP + Pyruvate + H2O <=> AMP + Phosphoenolpyruvate + Orthophosphate (R00199, EC 2.7.9.2). Catalysed by pyruvate, water dikinase: ABZJ_02518.
* Pyruvate <=> Acetyl-CoA. Pyruvate + CoA + NAD+ <=> Acetyl-CoA + CO2 + NADH + H+ (R00209, EC 1.2.1.104). Catalysed by pyruvate dehydrogenase E1 component: aceE (ABZJ_03717); dihydrolipoyl dehydrogenase: lpdA, ABZJ_03369; pyruvate dehydrogenase E2 component (dihydrolipoyllysine-residue acetyltransferase): ABZJ_01902, ABZJ_03716.
* Oxaloacetate <=> Phosphoenolpyruvate. GTP + Oxaloacetate <=> GDP + Phosphoenolpyruvate + CO2 (R00431, EC 4.1.1.32). Catalysed by phosphoenolpyruvate carboxykinase (GTP): ABZJ_03099.
* Oxaloacetate <=> Phosphoenolpyruvate. ITP + Oxaloacetate <=> IDP + Phosphoenolpyruvate + CO2 (R00726, EC 4.1.1.32). Catalysed by phosphoenolpyruvate carboxykinase (GTP): ABZJ_03099.
* Sinapyl alcohol <=> Syringyl lignin (R03919, EC 1.11.1.21). Catalysed by catalase-peroxidase: ABZJ_00448.
* Dopamine <=> 3,4-Dihydroxyphenylacetaldehyde. Dopamine + H2O + Oxygen <=> 3,4-Dihydroxyphenylacetaldehyde + Ammonia + Hydrogen peroxide (R04300, EC 1.4.3.21). Catalysed by primary-amine oxidase: ABZJ_02147.
* L-Tyrosine <=> 3-(4-Hydroxyphenyl)pyruvate. L-Tyrosine + 2-Oxoglutarate <=> 3-(4-Hydroxyphenyl)pyruvate + L-Glutamate (R00734, EC 2.6.1.1, 2.6.1.57, 2.6.1.9). Catalysed by aspartate aminotransferase: ABZJ_02969; histidinol-phosphate aminotransferase: ABZJ_00667; aromatic-amino-acid transaminase: ABZJ_00103.
* Coniferyl alcohol <=> Guaiacyl lignin (R02596, EC 1.11.1.21). Catalysed by catalase-peroxidase: ABZJ_00448.
* 4-Coumaryl alcohol <=> p-Hydroxyphenyl lignin (R04007, EC 1.11.1.21). Catalysed by catalase-peroxidase: ABZJ_00448.
* Dimethylallyl diphosphate <=> tRNA containing 6-isopentenyladenosine. Dimethylallyl diphosphate + tRNA adenine <=> Diphosphate + tRNA containing 6-isopentenyladenosine (R01122, EC 2.5.1.75). Catalysed by tRNA dimethylallyltransferase: miaA (ABZJ_02466).
* Dimethylallyl diphosphate <=> 1-Hydroxy-2-methyl-2-butenyl 4-diphosphate. Dimethylallyl diphosphate + 2 Oxidized ferredoxin + H2O <=> 1-Hydroxy-2-methyl-2-butenyl 4-diphosphate + 2 Reduced ferredoxin + 2 H+ (R08210, EC 1.17.7.4). Catalysed by 4-hydroxy-3-methylbut-2-en-1-yl diphosphate reductase: ABZJ_03556.
* Menaquinone <=> Menaquinol. Menaquinone + H+ + NADH <=> Menaquinol + NAD+ (R02964, EC 1.6.5.2). Catalysed by NAD(P)H dehydrogenase (quinone): ABZJ_03205; NAD(P)H dehydrogenase (quinone): ABZJ_00837, ABZJ_03154, ABZJ_03414.
* Isochorismate <=> (2S,3S)-2,3-Dihydro-2,3-dihydroxybenzoate. Isochorismate + H2O <=> (2S,3S)-2,3-Dihydro-2,3-dihydroxybenzoate + Pyruvate (R03037, EC 3.3.2.1). Catalysed by bifunctional isochorismate lyase / aryl carrier protein: ABZJ_01960, ABZJ_02771.
* (2S,3S)-2,3-Dihydro-2,3-dihydroxybenzoate <=> 2,3-Dihydroxybenzoate. (2S,3S)-2,3-Dihydro-2,3-dihydroxybenzoate + NAD+ <=> 2,3-Dihydroxybenzoate + NADH + H+ (R01505, EC 1.3.1.28). Catalysed by 2,3-dihydro-2,3-dihydroxybenzoate dehydrogenase: ABZJ_01959.
* 2,3-Dihydroxybenzoate <=> Enterochelin. 6 ATP + 3 2,3-Dihydroxybenzoate + 3 L-Serine <=> Enterochelin + 6 AMP + 6 Diphosphate (R07644, EC 6.3.2.14). Catalysed by bifunctional isochorismate lyase / aryl carrier protein: ABZJ_01960, ABZJ_02771; enterobactin synthetase component D / holo-[acyl-carrier protein] synthase: ABZJ_02765; 2,3-dihydroxybenzoate---[aryl-carrier protein] ligase: ABZJ_02772.
* Phylloquinol <=> Phylloquinone. Phylloquinone + NADH + H+ <=> Phylloquinol + NAD+ (R03816, EC 1.6.5.2). Catalysed by NAD(P)H dehydrogenase (quinone): ABZJ_03205; NAD(P)H dehydrogenase (quinone): ABZJ_00837, ABZJ_03154, ABZJ_03414.
* Diacetyl <=> (S)-Acetoin. Diacetyl + NADH + H+ <=> (S)-Acetoin + NAD+ (R09078, EC 1.1.1.304). Catalysed by meso-butanediol dehydrogenase / (S,S)-butanediol dehydrogenase / diacetyl reductase: ABZJ_01904.
* L-Valine <=> 3-Methyl-2-oxobutanoic acid. L-Valine + Pyruvate <=> 3-Methyl-2-oxobutanoic acid + L-Alanine (R01215, EC 2.6.1.66). Catalysed by alanine-synthesizing transaminase: ABZJ_01667.
* L-Histidine <=> Histamine. L-Histidine <=> Histamine + CO2 (R01167, EC 4.1.1.22). Catalysed by histidine decarboxylase: ABZJ_02770.
* 2-Oxoglutarate <=> Succinyl-CoA. 2-Oxoglutarate + CoA + NAD+ <=> Succinyl-CoA + CO2 + NADH + H+ (R08549, EC 1.2.1.105). Catalysed by 2-oxoglutarate dehydrogenase E1 component: ABZJ_03135; dihydrolipoyl dehydrogenase: lpdA, ABZJ_03369; 2-oxoglutarate dehydrogenase E2 component (dihydrolipoamide succinyltransferase): odhB (ABZJ_03133).
* L-Glutamate <=> 2-Oxoglutarate. 2 L-Glutamate + NADP+ <=> L-Glutamine + 2-Oxoglutarate + NADPH + H+ (R00114, EC 1.4.1.13). Catalysed by glutamate synthase (NADPH) large chain: ABZJ_03571; glutamate synthase (NADPH) small chain: ABZJ_03570.
* L-Glutamate <=> L-Glutamyl 5-phosphate. ATP + L-Glutamate <=> ADP + L-Glutamyl 5-phosphate (R00239, EC 2.7.2.11). Catalysed by glutamate 5-kinase: ABZJ_02958.
* L-Glutamate <=> N-Acetyl-L-glutamate. Acetyl-CoA + L-Glutamate <=> CoA + N-Acetyl-L-glutamate (R00259, EC 2.3.1.1). Catalysed by glutamate N-acetyltransferase / amino-acid N-acetyltransferase: argJ (ABZJ_00691); amino-acid N-acetyltransferase: ABZJ_00054.
* N-Acetyl-L-glutamate <=> N-Acetyl-L-glutamate 5-phosphate. ATP + N-Acetyl-L-glutamate <=> ADP + N-Acetyl-L-glutamate 5-phosphate (R02649, EC 2.7.2.8). Catalysed by acetylglutamate kinase: argB (ABZJ_00879).
* L-Glutamate + L-Aspartate 4-semialdehyde <=> 2-Oxoglutarate + L-2,4-Diaminobutanoate (R06977, EC 2.6.1.76). Catalysed by diaminobutyrate-2-oxoglutarate transaminase: ABZJ_02908.
* Links L-2,4-Diaminobutanoate and 1,3-Diaminopropane. L-2,4-Diaminobutanoate <=> 1,3-Diaminopropane + CO2 (R07650, EC 4.1.1.86). Catalysed by L-2,4-diaminobutyrate decarboxylase: ABZJ_02907.
* Uroporphyrinogen I <=> Coproporphyrinogen I. Uroporphyrinogen I <=> Coproporphyrinogen I + 4 CO2 (R04972, EC 4.1.1.37). Catalysed by uroporphyrinogen decarboxylase: ABZJ_02762.
* Heme <=> Heme O. Heme + H2O + trans,trans-Farnesyl diphosphate <=> Heme O + Diphosphate (R07411, EC 2.5.1.141). Catalysed by heme o synthase: ABZJ_02524.
* Heme <=> Biliverdin-IX-delta. Heme + 3 Reduced acceptor + 3 Oxygen <=> Biliverdin-IX-delta + CO + Fe2+ + 3 Acceptor + 3 H2O (R11816, EC 1.14.99.58). Catalysed by heme oxygenase (biliverdin-IX-beta and delta-forming): ABZJ_01018.
* 3-Phospho-D-glycerate <=> 3-Phospho-D-glyceroyl phosphate. ATP + 3-Phospho-D-glycerate <=> ADP + 3-Phospho-D-glyceroyl phosphate (R01512, EC 2.7.2.3). Catalysed by phosphoglycerate kinase: pgk (ABZJ_01752).
* 3-Phospho-D-glycerate <=> 3-Phosphonooxypyruvate. 3-Phospho-D-glycerate + NAD+ <=> 3-Phosphonooxypyruvate + NADH + H+ (R01513, EC 1.1.1.95). Catalysed by D-3-phosphoglycerate dehydrogenase / 2-oxoglutarate reductase: ABZJ_02076, ABZJ_03537.
* L-Serine <=> Pyruvate. L-Serine <=> Pyruvate + Ammonia (R00220, EC 4.3.1.17, 4.3.1.19). Catalysed by L-serine dehydratase: ABZJ_01496; threonine dehydratase: ilvA (ABZJ_02209), ABZJ_03225.
* L-Serine <=> O-Phospho-L-serine. O-Phospho-L-serine + H2O <=> L-Serine + Orthophosphate (R00582, EC 3.1.3.3). Catalysed by phosphoserine phosphatase: serB (ABZJ_03776); phosphoserine / homoserine phosphotransferase: thrH.
* O-Phospho-L-serine <=> 3-Phosphonooxypyruvate. O-Phospho-L-serine + 2-Oxoglutarate <=> 3-Phosphonooxypyruvate + L-Glutamate (R04173, EC 2.6.1.52). Catalysed by phosphoserine aminotransferase: serC (ABZJ_03044).
* L-Cystathionine <=> L-Homocysteine. L-Cystathionine + H2O <=> L-Homocysteine + Ammonia + Pyruvate (R01286, EC 4.4.1.13). Catalysed by cysteine-S-conjugate beta-lyase: ABZJ_03464.
* L-Homocysteine <=> L-Methionine. 5-Methyltetrahydrofolate + L-Homocysteine <=> Tetrahydrofolate + L-Methionine (R00946, EC 2.1.1.13). Catalysed by 5-methyltetrahydrofolate--homocysteine methyltransferase: ABZJ_01074.
* 2-(2'-Methylthio)ethylmalic acid <=> 3-(2'-Methylthio)ethylmalic acid (R08620, EC 4.2.1.170). Catalysed by 3-isopropylmalate/(R)-2-methylmalate dehydratase large subunit: leuC.
* 2-Oxo-5-methylthiopentanoic acid <=> Homomethionine. 2-Oxo-5-methylthiopentanoic acid + L-Amino acid <=> Homomethionine + 2-Oxo acid (R08622, EC 2.6.1.-). Catalysed by branched-chain amino acid aminotransferase: ABZJ_03339.
* L-Homocysteine <=> L-Methionine. 5-Methyltetrahydropteroyltri-L-glutamate + L-Homocysteine <=> Tetrahydropteroyltri-L-glutamate + L-Methionine (R04405, EC 2.1.1.14). Catalysed by 5-methyltetrahydropteroyltriglutamate--homocysteine methyltransferase: ABZJ_00712.
* D-Glycerate <=> 2-Phospho-D-glycerate. D-Glycerate + ATP <=> 2-Phospho-D-glycerate + ADP (R08572, EC 2.7.1.165). Catalysed by glycerate 2-kinase: ABZJ_03072.
* 2-Phospho-D-glycerate <=> Phosphoenolpyruvate. 2-Phospho-D-glycerate <=> Phosphoenolpyruvate + H2O (R00658, EC 4.2.1.11). Catalysed by enolase 1/2/3: ABZJ_02188.
* 2-Phospho-D-glycerate <=> 3-Phospho-D-glycerate (R01518, EC 5.4.2.12). Catalysed by 2,3-bisphosphoglycerate-independent phosphoglycerate mutase: ABZJ_00282.
* Ammonia <=> L-Glutamine. L-Glutamine + H2O <=> L-Glutamate + Ammonia (R00256, EC 3.5.1.2, 3.5.1.38, 6.3.5.5). Catalysed by glutaminase: ABZJ_01064; carbamoyl-phosphate synthase large subunit: ABZJ_03116; carbamoyl-phosphate synthase small subunit: ABZJ_03115; glutamin-(asparagin-)ase: ABZJ_01665.
* L-Proline <=> (S)-1-Pyrroline-5-carboxylate. L-Proline + NAD+ <=> (S)-1-Pyrroline-5-carboxylate + NADH + H+ (R01248, EC 1.5.1.2). Catalysed by pyrroline-5-carboxylate reductase: ABZJ_00647, ABZJ_01372.
* L-Proline <=> (S)-1-Pyrroline-5-carboxylate. L-Proline + NADP+ <=> (S)-1-Pyrroline-5-carboxylate + NADPH + H+ (R01251, EC 1.5.1.2). Catalysed by pyrroline-5-carboxylate reductase: ABZJ_00647, ABZJ_01372.
* L-Proline <=> (S)-1-Pyrroline-5-carboxylate. L-Proline + Quinone <=> (S)-1-Pyrroline-5-carboxylate + Hydroquinone (R01253, EC 1.5.5.2). Catalysed by RHH-type transcriptional regulator, proline utilization regulon repressor / proline dehydrogenase / delta 1-pyrroline-5-carboxylate dehydrogenase: ABZJ_01736.
* ATP + Glycerol <=> ADP + sn-Glycerol 3-phosphate (R00847, EC 2.7.1.30). Catalysed by glycerol kinase: glpK (ABZJ_03101).
* Links D-Glyceraldehyde and D-Glycerate. D-Glyceraldehyde + NAD+ + H2O <=> D-Glycerate + NADH + H+ (R01752, EC 1.2.1.3). Catalysed by aldehyde dehydrogenase (NAD+): ABZJ_02803.
* Links Triacylglycerol and 1,2-Diacyl-sn-glycerol. Triacylglycerol + H2O <=> 1,2-Diacyl-sn-glycerol + Fatty acid (R02250, EC 3.1.1.3). Catalysed by triacylglycerol lipase: ABZJ_03544.
* CDP-diacylglycerol <=> Phosphatidylserine. CDP-diacylglycerol + L-Serine <=> CMP + Phosphatidylserine (R01800, EC 2.7.8.8). Catalysed by CDP-diacylglycerol---serine O-phosphatidyltransferase: pssA (ABZJ_03399).
* Phosphatidylserine <=> Phosphatidylethanolamine. Phosphatidylserine <=> Phosphatidylethanolamine + CO2 (R02055, EC 4.1.1.65). Catalysed by phosphatidylserine decarboxylase: psd (ABZJ_03770).
* Phosphatidate <=> CDP-diacylglycerol. CTP + Phosphatidate <=> Diphosphate + CDP-diacylglycerol (R01799, EC 2.7.7.41). Catalysed by phosphatidate cytidylyltransferase: ABZJ_02275.
* Phosphatidylcholine <=> 1,2-Diacyl-sn-glycerol. Phosphatidylcholine + H2O <=> 1,2-Diacyl-sn-glycerol + Choline phosphate (R01312, EC 3.1.4.3). Catalysed by phospholipase C: ABZJ_00067, ABZJ_02399.
* 1,2-Diacyl-sn-glycerol <=> Phosphatidate. ATP + 1,2-Diacyl-sn-glycerol <=> ADP + Phosphatidate (R02240, EC 2.7.1.107). Catalysed by diacylglycerol kinase (ATP): ABZJ_03093.
* Links Triacylglycerol and 1,2-Diacyl-sn-glycerol. Triacylglycerol + CoA <=> 1,2-Diacyl-sn-glycerol + Acyl-CoA (R02251, EC 2.3.1.20). Catalysed by wax synthase / diacylglycerol O-acyltransferase: ABZJ_03209.
* Phosphatidylcholine <=> (9Z,12Z,15Z)-Octadecatrienoic acid. Phosphatidylcholine + H2O <=> 1-Acyl-sn-glycero-3-phosphocholine + (9Z,12Z,15Z)-Octadecatrienoic acid (R07859, EC 3.1.1.4). Catalysed by phospholipase A1/A2: ABZJ_02212.
* Phosphatidylcholine <=> (9Z,12Z,15Z)-Octadecatrienoic acid. Phosphatidylcholine + H2O <=> 2-Acyl-sn-glycero-3-phosphocholine + (9Z,12Z,15Z)-Octadecatrienoic acid (R07860, EC 3.1.1.32). Catalysed by phospholipase A1/A2: ABZJ_02212.
* Phosphatidylethanolamine <=> 1,2-Diacyl-sn-glycerol. Phosphatidylethanolamine + H2O <=> 1,2-Diacyl-sn-glycerol + Ethanolamine phosphate (R02052, EC 3.1.4.3). Catalysed by phospholipase C: ABZJ_00067, ABZJ_02399.

Name of this pathway: Biosynthesis of secondary metabolites - Acinetobacter baumannii MDR-ZJ06
KEGG pathway abz01110
